model (SysBioChalmers/EnzymeConstrained_humanModels): Beta oxidation of unsaturated fatty acids (n-7) (mitochondrial)
Organism: Homo sapiens
17 reactions and 13 genes.

1. Medium-Chain Acyl Coenzyme A Dehydrogenase, EC 1.3.8.7, 1.3.8.8, 1.3.8.9, 1.3.99.-
   (13Z)-eicosenoyl-CoA + FAD => FADH2 + trans,cis-2,13-eicosadienoyl-CoA  (mitochondria)
   Genes: ACADVL or ACADM or ACAD9

2. Enoyl Coenzyme A Hydratase, EC 4.2.1.17
   H2O + trans,cis-2,13-eicosadienoyl-CoA => 3(S)-hydroxy-13-cis-eicosenoyl-CoA  (mitochondria)
   Genes: HADHA and EHHADH and ECHS1

3. 3-Hydroxyacyl Coenzyme A Dehydrogenase, EC 1.1.1.35, 1.1.1.211
   3(S)-hydroxy-13-cis-eicosenoyl-CoA + NAD+ => 3-oxo-13-cis-eicosenoyl-CoA + H+ + NADH  (mitochondria)
   Genes: HSD17B10 and HADHA and HADH

4. Acetyl Coenzyme A C-Acyltransferase, EC 2.3.1.16, 1.1.1.211
   3-oxo-13-cis-eicosenoyl-CoA + CoA => acetyl-CoA + cis-vaccenoyl-CoA  (mitochondria)
   Genes: HADHA and HADHB and ACAA2

5. Medium-Chain Acyl Coenzyme A Dehydrogenase, EC 1.3.8.7, 1.3.8.8, 1.3.8.9, 1.3.99.-
   cis-vaccenoyl-CoA + FAD => FADH2 + trans,cis-octadeca-2,11-dienoyl-CoA  (mitochondria)
   Genes: ACADVL or ACADM or ACAD9

6. Enoyl Coenzyme A Hydratase, EC 4.2.1.17
   H2O + trans,cis-octadeca-2,11-dienoyl-CoA => (S)-3-hydroxy-11-cis-octadecenoyl-CoA  (mitochondria)
   Genes: HADHA and EHHADH and ECHS1

7. 3-Hydroxyacyl Coenzyme A Dehydrogenase, EC 1.1.1.35, 1.1.1.211
   (S)-3-hydroxy-11-cis-octadecenoyl-CoA + NAD+ => 3-oxo-11-cis-octadecenoyl-CoA + H+ + NADH  (mitochondria)
   Genes: HSD17B10 and HADHA and HADH

8. Acetyl Coenzyme A C-Acyltransferase, EC 2.3.1.16, 1.1.1.211
   3-oxo-11-cis-octadecenoyl-CoA + CoA => acetyl-CoA + palmitoleoyl-CoA  (mitochondria)
   Genes: HADHA and HADHB and ACAA2

9. HMR_3250, EC 1.3.8.7, 1.3.8.8, 1.3.8.9, 1.3.99.-
   FAD + palmitoleoyl-CoA => FADH2 + trans,cis-hexadeca-2,9-dienoyl-CoA  (mitochondria)
   Genes: ACADVL or ACADM or ACAD9
   Evidence: PMID 1047780, 8973539, 11135616

10. HMR_3252, EC 4.2.1.17
   H2O + trans,cis-hexadeca-2,9-dienoyl-CoA => (S)-3-hydroxypalmitoleoyl-CoA  (mitochondria)
   Genes: HADHA and EHHADH and ECHS1
   Evidence: PMID 9920399, 10407780, 9568246, 7923814

11. HMR_3254, EC 1.1.1.35, 1.1.1.211
   (S)-3-hydroxypalmitoleoyl-CoA + NAD+ => 3-oxopalmitoleoyl-CoA + H+ + NADH  (mitochondria)
   Genes: HSD17B10 and HADHA and HADH
   Evidence: PMID 7923814, 8319713, 11427448, 9920399

12. HMR_3256, EC 2.3.1.16, 1.1.1.211
   3-oxopalmitoleoyl-CoA + CoA => (7Z)-tetradecenoyl-CoA + acetyl-CoA  (mitochondria)
   Genes: HADHA and HADHB and ACAA2
   Evidence: PMID 7923814, 9920399, 9568246

13. HMR_3258, EC 1.3.8.7, 1.3.8.8, 1.3.8.9, 1.3.99.-
   (7Z)-tetradecenoyl-CoA + FAD => FADH2 + trans,cis-myristo-2,7-dienoyl-CoA  (mitochondria)
   Genes: ACADVL or ACADM or ACAD9
   Evidence: PMID 1047780, 8973539, 11135616

14. HMR_3260, EC 4.2.1.17
   H2O + trans,cis-myristo-2,7-dienoyl-CoA => cis-(3S)-hydroxytetradec-7-enoyl-CoA  (mitochondria)
   Genes: HADHA and EHHADH and ECHS1
   Evidence: PMID 9568246, 7923814, 9920399, 10407780

15. HMR_3262, EC 1.1.1.35, 1.1.1.211
   cis-(3S)-hydroxytetradec-7-enoyl-CoA + NAD+ => 3-oxomyrist-7-enoyl-CoA + H+ + NADH  (mitochondria)
   Genes: HSD17B10 and HADHA and HADH
   Evidence: PMID 8319713, 11427448, 9920399, 7923814

16. HMR_3264, EC 2.3.1.16, 1.1.1.211
   3-oxomyrist-7-enoyl-CoA + CoA => (5Z)-dodecenoyl-CoA + acetyl-CoA  (mitochondria)
   Genes: HADHA and HADHB and ACAA2
   Evidence: PMID 9920399, 9568246, 7923814

17. HMR_3272, EC 5.3.3.8, 5.3.3.-
   (2E)-dodecenoyl-CoA <=> (5Z)-dodecenoyl-CoA  (mitochondria)
   Genes: ECH1 or ECI1 or ECI2
   Evidence: PMID 8486162

Genes: ACADVL, ACADM, ACAD9, HADHA, EHHADH, ECHS1, HSD17B10, HADH, HADHB, ACAA2, ECH1, ECI1, ECI2